ecoli (brunosate21-a11y/Metabolic-Modeling-Workflow.): Membrane Lipid Metabolism
Organism: an organism or community that the file does not name
54 reactions and 16 genes.
The model file names no subsystems; reactions are grouped by the subsystem or pathway that their identifiers have in BiGG, VMH, KEGG or MetaCyc, so a group may be only a fragment of its pathway.

- Flavin adenine dinucleotide oxidized + Stearoyl-CoA (n-C18:0CoA) <=> Flavin adenine dinucleotide reduced + Trans-Octadec-2-enoyl-CoA in the cytosol. Acyl-CoA dehydrogenase (octadecanoyl-CoA), encoded by NP_414756.2.
- Octadecenoyl-CoA (n-C18:1CoA) <=> Trans-Octadec-2-enoyl-CoA in the cytosol. 3-cis-2-trans-enoyl-CoA isomerase (EC 5.3.3.8), encoded by NP_418288.1.
- (S)-3-Hydroxyoctadecanoyl-CoA <=> H2O + Trans-Octadec-2-enoyl-CoA in the cytosol. 3-hydroxyacyl-CoA dehydratase (3-hydroxyoctadecanoyl-CoA) (EC 4.2.1.134, 4.2.1.17), encoded by NP_416843.1 or NP_418288.1.
- Tetradecenoyl-CoA (n-C14:1CoA) <=> Trans-Tetradec-2-enoyl-CoA in the cytosol. 3-cis-2-trans-enoyl-CoA isomerase (EC 5.3.3.8), encoded by NP_418288.1.
- Flavin adenine dinucleotide oxidized + Tetradecanoyl-CoA (n-C14:0CoA) <=> Flavin adenine dinucleotide reduced + Trans-Tetradec-2-enoyl-CoA in the cytosol. Acyl-CoA dehydrogenase (tetradecanoyl-CoA) (EC 1.3.3.6, 1.3.8.7, 1.3.8.8, 1.3.8.9, 1.3.99.-, 1.3.99.3), encoded by NP_414756.2.
- (S)-3-Hydroxytetradecanoyl-CoA <=> H2O + Trans-Tetradec-2-enoyl-CoA in the cytosol. 3-hydroxyacyl-CoA dehydratase (3-hydroxytetradecanoyl-CoA) (EC 4.2.1.17, 4.2.1.74), encoded by NP_416843.1 or NP_418288.1.
- Hexadecenoyl-CoA (n-C16:1CoA) <=> Trans-Hexadec-2-enoyl-CoA in the cytosol. 3-cis-2-trans-enoyl-CoA isomerase (EC 5.3.3.8), encoded by NP_418288.1.
- Flavin adenine dinucleotide oxidized + Palmitoyl-CoA (n-C16:0CoA) <=> Flavin adenine dinucleotide reduced + Trans-Hexadec-2-enoyl-CoA in the cytosol. Acyl-CoA dehydrogenase (hexadecanoyl-CoA) (EC 1.3.3.6, 1.3.8.7, 1.3.8.8, 1.3.8.9, 1.3.99.-, 1.3.99.3), encoded by NP_414756.2.
- (S)-3-Hydroxyhexadecanoyl-CoA <=> H2O + Trans-Hexadec-2-enoyl-CoA in the cytosol. 3-hydroxyacyl-CoA dehydratase (3-hydroxyhexadecanoyl-CoA) (EC 4.2.1.17, 4.2.1.74), encoded by NP_416843.1 or NP_418288.1.
- 3-Oxododecanoyl-CoA + Coenzyme A => Acetyl-CoA + Decanoyl-CoA (n-C10:0CoA) in the cytosol. 3-ketoacyl-CoA thiolase, encoded by NP_416844.1 or YP_026272.1.
- 2 Acetyl-CoA <=> Acetoacetyl-CoA + Coenzyme A in the cytosol. Acetyl-CoA C-acetyltransferase (EC 2.3.1.9), encoded by NP_416728.1 or NP_416844.1 or YP_026272.1.
- Acetoacetyl-CoA + H+ + Nicotinamide adenine dinucleotide - reduced <=> (S)-3-Hydroxybutanoyl-CoA + Nicotinamide adenine dinucleotide in the cytosol. 3-hydroxyacyl-CoA dehydrogenase (acetoacetyl-CoA) (EC 1.1.1.35), encoded by NP_416843.1 or NP_418288.1.
- (S)-3-Hydroxybutanoyl-CoA <=> Crotonoyl-CoA + H2O in the cytosol. 3-hydroxyacyl-CoA dehydratase (3-hydroxybutanoyl-CoA) (EC 4.2.1.150, 4.2.1.17, 4.2.1.55), encoded by NP_416843.1 or NP_418288.1.
- Crotonoyl-CoA + Flavin adenine dinucleotide reduced => Butanoyl-CoA + Flavin adenine dinucleotide oxidized in the cytosol. Acyl-CoA dehydrogenase (butanoyl-CoA), encoded by NP_416210.4 or NP_416212.1 or NP_416213.1.
- Acetyl-CoA + Butanoyl-CoA <=> 3-Oxohexanoyl-CoA + Coenzyme A in the cytosol. Acetyl-CoA C-acyltransferase (butanoyl-CoA) (r) (EC 2.3.1.16, 2.3.1.9), encoded by NP_416844.1 or YP_026272.1.
- 3-Oxohexanoyl-CoA + Coenzyme A => Acetyl-CoA + Butanoyl-CoA in the cytosol. 3-ketoacyl-CoA thiolase, encoded by NP_416844.1 or YP_026272.1.
- Acetyl-CoA + Hexanoyl-CoA (n-C6:0CoA) <=> 3-Oxooctanoyl-CoA + Coenzyme A in the cytosol. Acetyl-CoA C-acyltransferase (hexanoyl-CoA) (r) (EC 2.3.1.9), encoded by NP_416844.1 or YP_026272.1.
- 3-Oxooctanoyl-CoA + Coenzyme A => Acetyl-CoA + Hexanoyl-CoA (n-C6:0CoA) in the cytosol. 3-ketoacyl-CoA thiolase, encoded by NP_416844.1 or YP_026272.1.
- Acetyl-CoA + Octanoyl-CoA (n-C8:0CoA) <=> 3-Oxodecanoyl-CoA + Coenzyme A in the cytosol. Acetyl-CoA C-acyltransferase (octanoyl-CoA) (r) (EC 2.3.1.16, 2.3.1.9), encoded by NP_416844.1 or YP_026272.1.
- 3-Oxodecanoyl-CoA + Coenzyme A => Acetyl-CoA + Octanoyl-CoA (n-C8:0CoA) in the cytosol. 3-ketoacyl-CoA thiolase, encoded by NP_416844.1 or YP_026272.1.
- Acetyl-CoA + Decanoyl-CoA (n-C10:0CoA) <=> 3-Oxododecanoyl-CoA + Coenzyme A in the cytosol. Acetyl-CoA C-acyltransferase (decanoyl-CoA) (r) (EC 2.3.1.9), encoded by NP_416844.1 or YP_026272.1.
- 3-Oxododecanoyl-CoA + H+ + Nicotinamide adenine dinucleotide - reduced <=> (S)-3-Hydroxydodecanoyl-CoA + Nicotinamide adenine dinucleotide in the cytosol. 3-hydroxyacyl-CoA dehydrogenase (3-oxododecanoyl-CoA) (EC 1.1.1.211, 1.1.1.35), encoded by NP_416843.1 or NP_418288.1.
- (S)-3-Hydroxydodecanoyl-CoA <=> Trans-Dodec-2-enoyl-CoA + H2O in the cytosol. 3-hydroxyacyl-CoA dehydratase (3-hydroxydodecanoyl-CoA) (EC 4.2.1.17, 4.2.1.74), encoded by NP_416843.1 or NP_418288.1.
- Dodecanoyl-CoA (n-C12:0CoA) + Flavin adenine dinucleotide oxidized <=> Trans-Dodec-2-enoyl-CoA + Flavin adenine dinucleotide reduced in the cytosol. Acyl-CoA dehydrogenase (dodecanoyl-CoA) (EC 1.3.3.6, 1.3.8.7, 1.3.8.8, 1.3.99.-, 1.3.99.3), encoded by NP_414756.2.
- (S)-3-Hydroxydodecanoyl-CoA + Nicotinamide adenine dinucleotide => 3-Oxododecanoyl-CoA + H+ + Nicotinamide adenine dinucleotide - reduced in the cytosol. 3-hydroxyacyl-CoA dehydrogenase (3-oxododecanoyl-CoA) (EC 1.1.1.211, 1.1.1.35), encoded by NP_416843.1 or NP_418288.1.
- Acetyl-CoA + Dodecanoyl-CoA (n-C12:0CoA) <=> 3-Oxotetradecanoyl-CoA + Coenzyme A in the cytosol. Acetyl-CoA C-acyltransferase (dodecanoyl-CoA) (r) (EC 2.3.1.16, 2.3.1.9), encoded by NP_416844.1 or YP_026272.1.
- 3-Oxotetradecanoyl-CoA + Coenzyme A => Acetyl-CoA + Dodecanoyl-CoA (n-C12:0CoA) in the cytosol. 3-ketoacyl-CoA thiolase, encoded by NP_416844.1 or YP_026272.1.
- Acetyl-CoA + Tetradecanoyl-CoA (n-C14:0CoA) <=> 3-Oxohexadecanoyl-CoA + Coenzyme A in the cytosol. Acetyl-CoA C-acyltransferase (tetradecanoyl-CoA) (r) (EC 2.3.1.155, 2.3.1.16, 2.3.1.9), encoded by NP_416844.1 or YP_026272.1.
- 3-Oxohexadecanoyl-CoA + Coenzyme A => Acetyl-CoA + Tetradecanoyl-CoA (n-C14:0CoA) in the cytosol. 3-ketoacyl-CoA thiolase, encoded by NP_416844.1 or YP_026272.1.
- 3-Oxooctadecanoyl-CoA + Coenzyme A <=> Acetyl-CoA + Palmitoyl-CoA (n-C16:0CoA) in the cytosol. Acetyl-CoA acyltransferase (hexadecanoyl-CoA), (r), encoded by NP_416844.1 or YP_026272.1.
- Acetyl-CoA + ATP + Bicarbonate => ADP + H+ + Malonyl CoA + Phosphate in the cytosol. Acetyl-CoA carboxylase (EC 6.4.1.2), encoded by (NP_414727.1 and NP_417722.1) or (NP_414727.1 and NP_416819.1 and NP_417722.1) or (NP_414727.1 and NP_416819.1 and NP_417721.1 and NP_417722.1).
- Acyl carrier protein + Malonyl CoA <=> Coenzyme A + Malonyl-[acyl-carrier protein] in the cytosol. Malonyl-CoA-ACP transacylase (EC 2.3.1.-, 2.3.1.0, 2.3.1.39, 2.3.1.85, 2.3.1.86), encoded by NP_415610.1 and NP_415612.1.
- Acetyl-CoA + Oxalate <=> Acetate + Oxalyl-CoA in the cytosol. Acetyl-CoA:oxalate CoA-transferase, encoded by NP_416872.4.
- 3-Oxohexadecanoyl-CoA + H+ + Nicotinamide adenine dinucleotide - reduced <=> (S)-3-Hydroxyhexadecanoyl-CoA + Nicotinamide adenine dinucleotide in the cytosol. 3-hydroxyacyl-CoA dehydrogenase (3-oxohexadecanoyl-CoA) (EC 1.1.1.211, 1.1.1.35), encoded by NP_416843.1 or NP_418288.1.
- (S)-3-Hydroxyhexadecanoyl-CoA + Nicotinamide adenine dinucleotide => 3-Oxohexadecanoyl-CoA + H+ + Nicotinamide adenine dinucleotide - reduced in the cytosol. 3-hydroxyacyl-CoA dehydrogenase (3-oxohexadecanoyl-CoA) (EC 1.1.1.211, 1.1.1.35), encoded by NP_416843.1 or NP_418288.1.
- 3-Oxotetradecanoyl-CoA + H+ + Nicotinamide adenine dinucleotide - reduced <=> (S)-3-Hydroxytetradecanoyl-CoA + Nicotinamide adenine dinucleotide in the cytosol. 3-hydroxyacyl-CoA dehydrogenase (3-oxotetradecanoyl-CoA) (EC 1.1.1.211, 1.1.1.35), encoded by NP_416843.1 or NP_418288.1.
- (S)-3-Hydroxytetradecanoyl-CoA + Nicotinamide adenine dinucleotide => 3-Oxotetradecanoyl-CoA + H+ + Nicotinamide adenine dinucleotide - reduced in the cytosol. 3-hydroxyacyl-CoA dehydrogenase (3-oxotetradecanoyl-CoA) (EC 1.1.1.211, 1.1.1.35), encoded by NP_416843.1 or NP_418288.1.
- Flavin adenine dinucleotide oxidized + Octanoyl-CoA (n-C8:0CoA) <=> Flavin adenine dinucleotide reduced + Trans-Oct-2-enoyl-CoA in the cytosol. Acyl-CoA dehydrogenase (octanoyl-CoA) (EC 1.3.3.6, 1.3.8.7, 1.3.8.8, 1.3.99.-, 1.3.99.3), encoded by NP_414756.2.
- (S)-3-Hydroxyoctanoyl-CoA <=> H2O + Trans-Oct-2-enoyl-CoA in the cytosol. 3-hydroxyacyl-CoA dehydratase (3-hydroxyoctanoyl-CoA) (EC 4.2.1.17, 4.2.1.74), encoded by NP_416843.1 or NP_418288.1.
- 3-Oxodecanoyl-CoA + H+ + Nicotinamide adenine dinucleotide - reduced <=> (S)-3-Hydroxydecanoyl-CoA + Nicotinamide adenine dinucleotide in the cytosol. 3-hydroxyacyl-CoA dehydrogenase (3-oxodecanoyl-CoA) (EC 1.1.1.211, 1.1.1.35), encoded by NP_416843.1 or NP_418288.1.
- (S)-3-Hydroxydecanoyl-CoA <=> Trans-Dec-2-enoyl-CoA + H2O in the cytosol. 3-hydroxyacyl-CoA dehydratase (3-hydroxydecanoyl-CoA) (EC 4.2.1.17, 4.2.1.74), encoded by NP_416843.1 or NP_418288.1.
- Decanoyl-CoA (n-C10:0CoA) + Flavin adenine dinucleotide oxidized <=> Trans-Dec-2-enoyl-CoA + Flavin adenine dinucleotide reduced in the cytosol. Acyl-CoA dehydrogenase (decanoyl-CoA) (EC 1.3.99.3), encoded by NP_414756.2.
- (S)-3-Hydroxydecanoyl-CoA + Nicotinamide adenine dinucleotide => 3-Oxodecanoyl-CoA + H+ + Nicotinamide adenine dinucleotide - reduced in the cytosol. 3-hydroxyacyl-CoA dehydrogenase (3-oxodecanoyl-CoA) (EC 1.1.1.211, 1.1.1.35), encoded by NP_416843.1 or NP_418288.1.
- Flavin adenine dinucleotide oxidized + Hexanoyl-CoA (n-C6:0CoA) <=> Flavin adenine dinucleotide reduced + Trans-Hex-2-enoyl-CoA in the cytosol. Acyl-CoA dehydrogenase (hexanoyl-CoA) (EC 1.3.99.3), encoded by NP_414756.2.
- (S)-3-Hydroxyhexanoyl-CoA <=> H2O + Trans-Hex-2-enoyl-CoA in the cytosol. 3-hydroxyacyl-CoA dehydratase (3-hydroxyhexanoyl-CoA) (EC 4.2.1.17, 4.2.1.74), encoded by NP_416843.1 or NP_418288.1.
- 3-Oxooctanoyl-CoA + H+ + Nicotinamide adenine dinucleotide - reduced <=> (S)-3-Hydroxyoctanoyl-CoA + Nicotinamide adenine dinucleotide in the cytosol. 3-hydroxyacyl-CoA dehydrogenase (3-oxooctanoyl-CoA) (EC 1.1.1.211, 1.1.1.35), encoded by NP_416843.1 or NP_418288.1.
- (S)-3-Hydroxyoctanoyl-CoA + Nicotinamide adenine dinucleotide => 3-Oxooctanoyl-CoA + H+ + Nicotinamide adenine dinucleotide - reduced in the cytosol. 3-hydroxyacyl-CoA dehydrogenase (3-oxooctanoyl-CoA) (EC 1.1.1.211, 1.1.1.35), encoded by NP_416843.1 or NP_418288.1.
- Butanoyl-CoA + Flavin adenine dinucleotide oxidized => Crotonoyl-CoA + Flavin adenine dinucleotide reduced in the cytosol. Acyl-CoA dehydrogenase (butanoyl-CoA) (EC 1.3.3.6, 1.3.8.1, 1.3.8.7, 1.3.99.-, 1.3.99.3), encoded by NP_414756.2.
- 3-Oxohexanoyl-CoA + H+ + Nicotinamide adenine dinucleotide - reduced <=> (S)-3-Hydroxyhexanoyl-CoA + Nicotinamide adenine dinucleotide in the cytosol. 3-hydroxyacyl-CoA dehydrogenase (3-oxohexanoyl-CoA) (EC 1.1.1.211, 1.1.1.35), encoded by NP_416843.1 or NP_418288.1.
- (S)-3-Hydroxyhexanoyl-CoA + Nicotinamide adenine dinucleotide => 3-Oxohexanoyl-CoA + H+ + Nicotinamide adenine dinucleotide - reduced in the cytosol. 3-hydroxyacyl-CoA dehydrogenase (3-oxohexanoyl-CoA) (EC 1.1.1.211, 1.1.1.35), encoded by NP_416843.1 or NP_418288.1.
- (S)-3-Hydroxybutanoyl-CoA + Nicotinamide adenine dinucleotide => Acetoacetyl-CoA + H+ + Nicotinamide adenine dinucleotide - reduced in the cytosol. 3-hydroxyacyl-CoA dehydrogenase (acetoacetyl-CoA) (EC 1.1.1.35), encoded by NP_416843.1 or NP_418288.1.
- Acetoacetyl-CoA + Coenzyme A => 2 Acetyl-CoA in the cytosol. 3-ketoacyl-CoA thiolase (EC 2.3.1.9), encoded by NP_416844.1 or YP_026272.1.
- 3-Oxooctadecanoyl-CoA + H+ + Nicotinamide adenine dinucleotide - reduced <=> (S)-3-Hydroxyoctadecanoyl-CoA + Nicotinamide adenine dinucleotide in the cytosol. 3-hydroxyacyl-CoA dehydrogenase (3-oxooctadecanoyl-CoA), peroxisomal (EC 1.1.1.35), encoded by NP_416843.1 or NP_418288.1.
- (S)-3-Hydroxyoctadecanoyl-CoA + Nicotinamide adenine dinucleotide => 3-Oxooctadecanoyl-CoA + H+ + Nicotinamide adenine dinucleotide - reduced in the cytosol. 3-hydroxyacyl-CoA dehydrogenase (3-oxooctadecanoyl-CoA) (EC 1.1.1.35), encoded by NP_416843.1 or NP_418288.1.

Genes: NP_416844.1, YP_026272.1, NP_416728.1, NP_414727.1, NP_417722.1, NP_416819.1, NP_417721.1, NP_414756.2, NP_416210.4, NP_416212.1, NP_416213.1, NP_416872.4, NP_418288.1, NP_416843.1, NP_415610.1, NP_415612.1